Path2Models BMID000000141340: Biosynthesis of siderophore group nonribosomal peptides
Organism: Corynebacterium glutamicum (strain R)
1 reaction and 2 genes.
The model assigns no subsystems; reactions are grouped by the KEGG pathway of their KEGG reaction, so a group may be only a fragment of its pathway. Arrows are two-way because the pipeline did not curate directions.

1. chorismate hydroxymutase (MNXR3070_i), EC 5.4.4.2, 5.4.99.6
   chorismate(2-) <=> isochorismate(2-)  (intracellular)
   Genes: cgR_1370 or MetaCyc_GJBE_1422_MONOMER